Vitamin B12 metabolism in Staphylococcus arlettae CVD059
Subsystem of AGORA 1.03 Staphylococcus arlettae CVD059, a genome-scale metabolic model of Staphylococcus arlettae CVD059. It holds 10 reactions and 4 genes.

1. Cobinamide adenyltransferase (CBIAT), EC 2.5.1.17
   ATP + Cobinamide + H+ ⇌ Adenosyl cobinamide + triphosphate(5-)  (cytosol)
   Genes: unknown gene

2. Adenosyl cobinamide kinase (ADOCBIK), EC 2.7.1.156
   Adenosyl cobinamide + ATP → Adenosyl cobinamide phosphate + ADP + H+  (cytosol)
   Genes: g.25560.CDS.965 or g.25560.CDS.66

3. Adenosyl cobinamide phosphate guanyltransferase (ACBIPGT), EC 2.7.7.62
   Adenosyl cobinamide phosphate + GTP + H+ → Adenosine-GDP-cobinamide + Diphosphate  (cytosol)
   Genes: unknown gene

4. Adenosylcobalamin 5-phosphate synthase (ADOCBLS), EC 2.7.8.26
   Adenosine-GDP-cobinamide + N1-(alpha-D-ribosyl)-5,6-dimethylbenzimidazole → Adenosylcobalamin + GMP + H+  (cytosol)
   Genes: unknown gene

5. Adenosyl cobinamide kinase (GTP) (ADOCBIK2)
   Adenosyl cobinamide + GTP → Adenosyl cobinamide phosphate + GDP + H+  (cytosol)
   Genes: g.25560.CDS.66 or g.25560.CDS.965

6. alpha-ribazole 5-phosphate phosphatase (RZ5PP), EC 3.1.3.73
   N1-(5-Phospho-alpha-D-ribosyl)-5,6-dimethylbenzimidazole + H2O → phosphate + N1-(alpha-D-ribosyl)-5,6-dimethylbenzimidazole  (cytosol)
   Genes: unknown gene

7. S adenosyl L methionine uroporphyrinogen III C methyltransferase (UPP3MT3)
   S-Adenosyl-L-methionine + Uroporphyrinogen III ⇌ S-Adenosyl-L-homocysteine + H+ + Precorrin 1  (cytosol)
   Genes: g.25560.CDS.713

8. S adenosyl L methionine precorrin 1 C methyltransferase (P1CM)
   S-Adenosyl-L-methionine + Precorrin 1 ⇌ S-Adenosyl-L-homocysteine + dihydrosirohydrochlorin  (cytosol)
   Genes: g.25560.CDS.713

9. sirohydrochlorin dehydrogenase (NAD) (SHCHD2), EC 1.3.1.76
   dihydrosirohydrochlorin + NAD+ → H+ + NADH + sirohydrochlorin  (cytosol)
   Genes: unknown gene

10. sirohydrochlorin ferrochelatase (SHCHF), EC 4.99.1.4
   Fe2+ + sirohydrochlorin → 3 H+ + Siroheme  (cytosol)
   Genes: g.25560.CDS.889

Genes: g.25560.CDS.965, g.25560.CDS.66, g.25560.CDS.713, g.25560.CDS.889